B_vulgatus_HM_720 (behzadk/ParaGEM): Nucleotide Salvage Pathway
Organism: an organism or community that the file does not name
101 reactions and 47 genes.
The model file names no subsystems; reactions are grouped by the subsystem or pathway that their identifiers have in BiGG, VMH, KEGG or MetaCyc, so a group may be only a fragment of its pathway.

1. 2',3'-cyclic-nucleotide phosphodiesterase (UMP) (periplasm), EC 3.1.4.16
   2',3'-Cyclic UMP + H2O -> 3'-UMP + H+  (periplasm)
   Genes: EIY83171_1

2. 3'-nucleotidase (UMP) (periplasm), EC 3.1.3.6
   3'-UMP + H2O -> Phosphate + Uridine  (periplasm)
   Genes: EIY83171_1

3. 2',3'-cyclic-nucleotide phosphodiesterase (CMP) (periplasm), EC 3.1.4.16
   2',3'-Cyclic CMP + H2O -> 3'-cmp + H+  (periplasm)
   Genes: EIY83171_1

4. 3'-nucleotidase (CMP) (periplasm), EC 3.1.3.6
   3'-cmp + H2O -> Cytidine + Phosphate  (periplasm)
   Genes: EIY83171_1

5. 2',3'-cyclic-nucleotide phosphodiesterase (AMP) (periplasm), EC 3.1.4.16
   2',3'-Cyclic AMP + H2O -> 3'-AMP + H+  (periplasm)
   Genes: EIY83171_1

6. 3'-nucleotidase (AMP) (periplasm), EC 3.1.3.6
   3'-AMP + H2O -> Adenosine + Phosphate  (periplasm)
   Genes: EIY83171_1

7. 2',3'-cyclic-nucleotide phosphodiesterase (GMP) (periplasm), EC 3.1.4.16
   2',3'-Cyclic GMP + H2O -> 3'-GMP + H+  (periplasm)
   Genes: EIY83171_1

8. 3'-nucleotidase (GMP) (periplasm), EC 3.1.3.6
   3'-GMP + H2O -> Guanosine + Phosphate  (periplasm)
   Genes: EIY83171_1

9. Adenylate kinase, EC 2.7.4.3
   AMP + ATP <-> 2 ADP  (cytosol)
   Genes: EIY72799_1

10. Adentylate kinase (GTP), EC 2.7.4.4
   AMP + GTP <-> ADP + GDP  (cytosol)
   Genes: EIY72799_1 or EIY72840_1

11. AMP nucleosidase, EC 3.2.2.4
   AMP + H2O -> Adenine + Alpha-D-Ribose 5-phosphate  (cytosol)
   Genes: EIY74790_1

12. Adenine phosphoribosyltransferase, EC 2.4.2.8
   Adenine + 5-Phospho-alpha-D-ribose 1-diphosphate -> AMP + Diphosphate  (cytosol)
   Genes: EIY79596_1

13. Purine-nucleoside phosphorylase (Adenosine), EC 2.4.2.1
   Adenosine + Phosphate <-> Adenine + Alpha-D-Ribose 1-phosphate  (cytosol)
   Genes: EIY76391_1 or EIY80485_1

14. Purine-nucleoside phosphorylase (Deoxyadenosine), EC 2.4.2.1
   Deoxyadenosine + Phosphate <-> 2-Deoxy-D-ribose 1-phosphate + Adenine  (cytosol)
   Genes: EIY76391_1 or EIY80485_1

15. Deoxyuridine phosphorylase, EC 2.4.2.4
   Deoxyuridine + Phosphate <-> 2-Deoxy-D-ribose 1-phosphate + Uracil  (cytosol)
   Genes: EIY76391_1 or EIY80485_1

16. Purine-nucleoside phosphorylase (Deoxyguanosine), EC 2.4.2.4
   Deoxyguanosine + Phosphate <-> 2-Deoxy-D-ribose 1-phosphate + Guanine  (cytosol)
   Genes: EIY76391_1 or EIY80485_1

17. Purine-nucleoside phosphorylase (Deoxyinosine), EC 2.4.2.4
   Deoxyinosine + Phosphate <-> 2-Deoxy-D-ribose 1-phosphate + Hypoxanthine  (cytosol)
   Genes: EIY76391_1 or EIY80485_1

18. Hypoxanthine phosphoribosyltransferase (Hypoxanthine), EC 2.4.2.8
   Hypoxanthine + 5-Phospho-alpha-D-ribose 1-diphosphate -> IMP + Diphosphate  (cytosol)
   Genes: EIY72800_1

19. 5'-nucleotidase (IMP), EC 3.1.3.5
   H2O + IMP -> Inosine + Phosphate  (cytosol)
   Genes: EIY72962_1

20. Purine-nucleoside phosphorylase (Inosine), EC 2.4.2.15
   Inosine + Phosphate <-> Hypoxanthine + Alpha-D-Ribose 1-phosphate  (cytosol)
   Genes: EIY76391_1 or EIY80485_1

21. Purine-nucleoside phosphorylase (Guanosine), EC 2.4.2.15
   Guanosine + Phosphate <-> Guanine + Alpha-D-Ribose 1-phosphate  (cytosol)
   Genes: EIY76391_1 or EIY80485_1

22. Guanine deaminase, EC 3.5.4.3
   Guanine + H+ + H2O -> Ammonium + Xanthine  (cytosol)
   Genes: EIY81499_1

23. Purine-nucleoside phosphorylase (Xanthosine), EC 2.4.2.1
   Phosphate + Xanthosine <-> Alpha-D-Ribose 1-phosphate + Xanthine  (cytosol)
   Genes: EIY76391_1 or EIY80485_1

24. Xanthine phosphoribosyltransferase, EC 2.4.2.8
   5-Phospho-alpha-D-ribose 1-diphosphate + Xanthine -> Diphosphate + Xanthosine 5'-phosphate  (cytosol)
   Genes: EIY82649_1

25. 5'-nucleotidase (XMP), EC 3.1.3.5
   H2O + Xanthosine 5'-phosphate -> Phosphate + Xanthosine  (cytosol)
   Genes: EIY72962_1 or EIY83171_1

26. Guanine phosphoribosyltransferase, EC 2.4.2.8
   Guanine + 5-Phospho-alpha-D-ribose 1-diphosphate -> GMP + Diphosphate  (cytosol)
   Genes: EIY72800_1 or EIY79596_1

27. Guanylate kinase (GMP:ATP), EC 2.7.4.8
   ATP + GMP <-> ADP + GDP  (cytosol)
   Genes: EIY72840_1

28. 5'-nucleotidase (GMP), EC 3.1.3.5
   GMP + H2O -> Guanosine + Phosphate  (cytosol)
   Genes: EIY72962_1 or EIY83171_1

29. Uracil phosphoribosyltransferase, EC 2.4.2.9
   5-Phospho-alpha-D-ribose 1-diphosphate + Uracil -> Diphosphate + UMP  (cytosol)
   Genes: EIY78504_1

30. 5'-nucleotidase (UMP), EC 3.1.3.5
   H2O + UMP -> Phosphate + Uridine  (cytosol)
   Genes: EIY72962_1 or EIY80629_1 or EIY83171_1

31. Uridine kinase  ATPUridine, EC 2.7.1.48
   ATP + Uridine -> ADP + H+ + UMP  (cytosol)
   Genes: EIY80196_1 or EIY81932_1

32. UMP kinase, EC 2.7.4.4
   ATP + UMP <-> ADP + UDP  (cytosol)
   Genes: EIY81485_1 or EIY81551_1 or EIY83585_1

33. Uridine kinase (GTP:Uridine), EC 2.7.1.48
   GTP + Uridine -> GDP + H+ + UMP  (cytosol)
   Genes: EIY80196_1 or EIY81932_1

34. Ap4A synthetase, EC 2.7.7
   2 ATP + H+ -> P1,P4-Bis(5'-adenosyl) tetraphosphate + Diphosphate  (cytosol)
   Genes: EIY76897_1

35. Ap4A hydrolase, EC 3.6.1.41
   P1,P4-Bis(5'-adenosyl) tetraphosphate + H2O -> 2 ADP + 2 H+  (cytosol)

36. ATP amine hydrolysis (spontaneous), EC 3.5.4.18
   ATP + H+ + H2O -> ITP + Ammonium  (cytosol)
   Genes: none (spontaneous)

37. Adentylate kinase (ITP)
   AMP + ITP <-> ADP + IDP  (cytosol)
   Genes: EIY72799_1

38. Nucleoside-triphosphatase (ITP), EC 3.6.1.5
   H2O + ITP -> H+ + IDP + Phosphate  (cytosol)
   Genes: EIY81559_1

39. Nucleoside triphosphate pyrophosphorylase (itp), EC 3.6.1.8
   H2O + ITP -> H+ + IMP + Diphosphate  (cytosol)
   Genes: EIY79656_1 or EIY82605_1

40. Cytosine deaminase, EC 3.5.4.1
   Cytosine + H+ + H2O -> Ammonium + Uracil  (cytosol)
   Genes: EIY81544_1

41. Cytidylate kinase (CMP), EC 2.7.4.25
   ATP + CMP <-> ADP + CDP  (cytosol)
   Genes: EIY81485_1 or EIY83585_1

42. Nucleoside-diphosphate kinase (ATP:CDP), EC 2.7.4.6
   ATP + CDP <-> ADP + CTP  (cytosol)
   Genes: EIY78008_1

43. Nucleoside-triphosphatase (CTP), EC 3.6.1.5
   CTP + H2O -> CDP + H+ + Phosphate  (cytosol)
   Genes: EIY81559_1

44. Ribonucleoside-diphosphate reductase (CDP), EC 1.17.4.1
   CDP + Reduced thioredoxin -> DCDP + H2O + Oxidized thioredoxin  (cytosol)
   Genes: EIY77760_1 or EIY80014_1 or EIY81539_1 or (EIY73584_1 and EIY73585_1)

45. Cytidylate kinase (dCMP), EC 2.7.4.25
   ATP + DCMP <-> ADP + DCDP  (cytosol)
   Genes: EIY81485_1

46. Nucleoside-diphosphate kinase (ATP:dCDP), EC 2.7.4.6
   ATP + DCDP <-> ADP + DCTP  (cytosol)
   Genes: EIY78008_1

47. Nucleoside triphosphate pyrophosphorylase (dctp), EC 3.6.1.65
   DCTP + H2O -> DCMP + H+ + Diphosphate  (cytosol)
   Genes: EIY82605_1

48. 5'-nucleotidase (dCMP), EC 3.1.3.89
   DCMP + H2O -> Deoxycytidine + Phosphate  (cytosol)
   Genes: EIY83171_1

49. Deoxycytidine deaminase, EC 3.5.4.5
   Deoxycytidine + H+ + H2O -> Deoxyuridine + Ammonium  (cytosol)
   Genes: EIY81963_1

50. Deoxyuridine kinase (ATP:Deoxyuridine), EC 2.7.1.21
   ATP + Deoxyuridine -> ADP + DUMP + H+  (cytosol)
   Genes: EIY80632_1

51. 5'-nucleotidase (dUMP), EC 3.1.3.89
   DUMP + H2O -> Deoxyuridine + Phosphate  (cytosol)
   Genes: EIY80629_1 or EIY83171_1

52. Thymidylate synthase, EC 2.1.1.45
   DUMP + 5,10-Methylenetetrahydrofolate -> 7,8-Dihydrofolate + DTMP  (cytosol)
   Genes: EIY81472_1

53. DTMP kinase, EC 2.7.4.9
   ATP + DTMP <-> ADP + DTDP  (cytosol)

54. Nucleoside-diphosphate kinase (ATP:dTDP), EC 2.7.4.6
   ATP + DTDP <-> ADP + DTTP  (cytosol)
   Genes: EIY78008_1

55. Nucleoside triphosphate pyrophosphorylase (dttp), EC 3.6.1.19
   DTTP + H2O -> DTMP + H+ + Diphosphate  (cytosol)
   Genes: EIY82605_1

56. 5'-nucleotidase (dTMP), EC 3.1.3.89
   DTMP + H2O -> Phosphate + Thymidine  (cytosol)
   Genes: EIY80629_1 or EIY83171_1

57. Thymidine kinase (ATP:thymidine), EC 2.7.1.21
   ATP + Thymidine -> ADP + DTMP + H+  (cytosol)
   Genes: EIY80632_1

58. Uridylate kinase (dUMP), EC 2.7.4.9
   ATP + DUMP <-> ADP + DUDP  (cytosol)
   Genes: EIY81485_1 or EIY81551_1

59. Nucleoside-diphosphate kinase (ATP:dUDP), EC 2.7.4.6
   ATP + DUDP <-> ADP + DUTP  (cytosol)
   Genes: EIY78008_1

60. DUTP diphosphatase, EC 3.6.1.23
   DUTP + H2O -> DUMP + H+ + Diphosphate  (cytosol)
   Genes: EIY80211_1

61. Nucleoside triphosphate pyrophosphorylase (ctp), EC 3.6.1.8
   CTP + H2O -> CMP + H+ + Diphosphate  (cytosol)
   Genes: EIY82605_1

62. Ribonucleoside triphosphate reductase  CTP, EC 1.17.4.2
   CTP + Reduced thioredoxin -> DCTP + H2O + Oxidized thioredoxin  (cytosol)
   Genes: EIY72830_1 or EIY73595_1 or EIY81922_1

63. Ribonucleoside-triphosphate reductase (CTP) (flavodoxin)
   CTP + Flavodoxin (reduced) - obsolete -> DCTP + H2O + Flavodoxin (oxidized) - obsolete  (cytosol)
   Genes: EIY73594_1 and EIY75270_1

64. Diguanylate cyclase
   2 GTP -> 2 Diphosphate + Cyclic diguanosine monophosphate  (cytosol)
   Genes: EIY72815_1 or EIY74465_1 or EIY77026_1 or EIY77939_1 or EIY78508_1

65. GTP amine hydrolysis (spontaneous)
   GTP + H+ + H2O -> Ammonium + XTP  (cytosol)
   Genes: none (spontaneous)

66. Nucleoside triphosphate pyrophosphorylase (xtp), EC 3.6.1.66
   H2O + XTP -> H+ + Diphosphate + Xanthosine 5'-phosphate  (cytosol)
   Genes: EIY79656_1

67. Linear diguanylate phosphodiesterase
   H2O + 5-Phosphoguanylyl(3->5)guanosine -> 2 GMP + H+  (cytosol)

68. Nucleoside-diphosphate kinase (ATP:GDP), EC 2.7.4.6
   ATP + GDP <-> ADP + GTP  (cytosol)
   Genes: EIY78008_1

69. Nucleoside-diphosphate kinase (ATP:UDP), EC 2.7.4.6
   ATP + UDP <-> ADP + UTP  (cytosol)
   Genes: EIY78008_1

70. Nucleoside triphosphate pyrophosphorylase (utp), EC 3.6.1.8
   H2O + UTP -> H+ + Diphosphate + UMP  (cytosol)
   Genes: EIY82605_1

71. Ribonucleoside triphosphate reductase  UTP, EC 1.17.4.2
   Reduced thioredoxin + UTP -> DUTP + H2O + Oxidized thioredoxin  (cytosol)
   Genes: EIY72830_1 or EIY73595_1 or EIY81922_1

72. Ribonucleoside-triphosphate reductase (UTP) (flavodoxin)
   UTP + Flavodoxin (reduced) - obsolete -> DUTP + H2O + Flavodoxin (oxidized) - obsolete  (cytosol)
   Genes: EIY73594_1 and EIY75270_1

73. Nicotinate-nucleotide adenylyltransferase, EC 2.7.7.18
   ATP + H+ + Nicotinate D-ribonucleotide <-> Deamino-NAD+ + Diphosphate  (cytosol)
   Genes: EIY72842_1 or EIY79993_1

74. 5'-nucleotidase (CMP), EC 3.1.3.91
   CMP + H2O -> Cytidine + Phosphate  (cytosol)
   Genes: EIY72962_1 or EIY83171_1

75. Cytidine deaminase, EC 3.5.4.5
   Cytidine + H+ + H2O -> Ammonium + Uridine  (cytosol)
   Genes: EIY81963_1

76. ATP:cytidine 5'-phosphotransferase, EC 2.7.1.48
   ATP + Cytidine -> ADP + CMP + H+  (cytosol)
   Genes: EIY81932_1

77. Cytidine kinase (GTP), EC 2.7.1.48
   Cytidine + GTP -> CMP + GDP + H+  (cytosol)
   Genes: EIY80196_1 or EIY81932_1

78. 5'-nucleotidase (AMP), EC 3.1.3.5
   AMP + H2O -> Adenosine + Phosphate  (cytosol)
   Genes: EIY72962_1 or EIY83171_1

79. Adenosine kinase, EC 2.7.1.74
   Adenosine + ATP -> ADP + AMP + H+  (cytosol)
   Genes: EIY72799_1

80. Nucleoside-triphosphatase (GTP), EC 3.6.5.6
   GTP + H2O -> GDP + H+ + Phosphate  (cytosol)
   Genes: EIY81559_1

81. Nucleoside triphosphate pyrophosphorylase (gtp), EC 3.6.1.8
   GTP + H2O -> GMP + H+ + Diphosphate  (cytosol)
   Genes: EIY82605_1

82. Nucleoside triphosphate pyrophosphorylase (atp), EC 3.6.1.8
   ATP + H2O -> AMP + H+ + Diphosphate  (cytosol)
   Genes: EIY82605_1

83. Ribonucleoside-diphosphate reductase (ADP), EC 1.17.4.1
   ADP + Reduced thioredoxin -> DADP + H2O + Oxidized thioredoxin  (cytosol)
   Genes: EIY77760_1 or EIY80014_1 or EIY81539_1 or (EIY73584_1 and EIY73585_1)

84. Deoxyadenylate kinase, EC 2.7.4.3
   ATP + DAMP <-> ADP + DADP  (cytosol)
   Genes: EIY72799_1 or EIY72828_1

85. Nucleoside-diphosphate kinase (ATP:dADP), EC 2.7.4.6
   ATP + DADP <-> ADP + DATP  (cytosol)
   Genes: EIY78008_1

86. DATP amine hydrolysis (spontaneous)
   DATP + H+ + H2O -> DITP + Ammonium  (cytosol)
   Genes: none (spontaneous)

87. Nucleoside triphosphate pyrophosphorylase (ditp), EC 3.6.1.66
   DITP + H2O -> DIMP + H+ + Diphosphate  (cytosol)
   Genes: EIY79656_1 or EIY82605_1

88. 5'-nucleotidase (dIMP)
   DIMP + H2O -> Deoxyinosine + Phosphate  (cytosol)

89. Nucleoside triphosphate pyrophosphorylase (datp), EC 3.6.1.19
   DATP + H2O -> DAMP + H+ + Diphosphate  (cytosol)
   Genes: EIY82605_1

90. 5'-nucleotidase (dAMP), EC 3.1.3.89
   DAMP + H2O -> Deoxyadenosine + Phosphate  (cytosol)
   Genes: EIY83171_1

91. Ribonucleoside-diphosphate reductase (GDP), EC 1.17.4.1
   GDP + Reduced thioredoxin -> DGDP + H2O + Oxidized thioredoxin  (cytosol)
   Genes: EIY77760_1 or EIY80014_1 or EIY81539_1 or (EIY73584_1 and EIY73585_1)

92. Deoxyguanylate kinase (dGMP:ATP), EC 2.7.4.8
   ATP + DGMP <-> ADP + DGDP  (cytosol)
   Genes: EIY72840_1

93. Nucleoside-diphosphate kinase (ATP:dGDP), EC 2.7.4.6
   ATP + DGDP <-> ADP + DGTP  (cytosol)
   Genes: EIY78008_1

94. Nucleoside triphosphate pyrophosphorylase (dgtp), EC 3.6.1.19
   DGTP + H2O -> DGMP + H+ + Diphosphate  (cytosol)
   Genes: EIY82605_1

95. 5'-nucleotidase (dGMP), EC 3.1.3.89
   DGMP + H2O -> Deoxyguanosine + Phosphate  (cytosol)
   Genes: EIY83171_1

96. Nucleoside triphosphate tripolyhydrolase, EC 3.1.5.1
   DGTP + H2O -> Deoxyguanosine + Inorganic triphosphate  (cytosol)
   Genes: EIY80212_1

97. Ribonucleoside-diphosphate reductase (UDP), EC 1.17.4.1
   Reduced thioredoxin + UDP -> DUDP + H2O + Oxidized thioredoxin  (cytosol)
   Genes: EIY77760_1 or EIY80014_1 or EIY81539_1 or (EIY73584_1 and EIY73585_1)

98. Ribonucleoside triphosphate reductase  ATP, EC 1.17.4.2
   ATP + Reduced thioredoxin -> DATP + H2O + Oxidized thioredoxin  (cytosol)
   Genes: EIY72830_1 or EIY73595_1 or EIY81922_1

99. Ribonucleoside-triphosphate reductase (ATP) (flavodoxin)
   ATP + Flavodoxin (reduced) - obsolete -> DATP + H2O + Flavodoxin (oxidized) - obsolete  (cytosol)
   Genes: EIY73594_1 and EIY75270_1

100. Ribonucleoside triphosphate reductase  GTP, EC 1.17.4.2
   GTP + Reduced thioredoxin -> DGTP + H2O + Oxidized thioredoxin  (cytosol)
   Genes: EIY72830_1 or EIY73595_1 or EIY81922_1

101. Ribonucleoside-triphosphate reductase (GTP) (flavodoxin)
   GTP + Flavodoxin (reduced) - obsolete -> DGTP + H2O + Flavodoxin (oxidized) - obsolete  (cytosol)
   Genes: EIY73594_1 and EIY75270_1

Genes: EIY83171_1, EIY72799_1, EIY72840_1, EIY79596_1, EIY74790_1, EIY76897_1, EIY81544_1, EIY81963_1, EIY81932_1, EIY80196_1, EIY81485_1, EIY83585_1, EIY72828_1, EIY72815_1, EIY74465_1, EIY77026_1, EIY77939_1, EIY78508_1, EIY80632_1, EIY76391_1, EIY80485_1, EIY80211_1, EIY81499_1, EIY72800_1, EIY78008_1, EIY72842_1, EIY79993_1, EIY80629_1, EIY72962_1, EIY81559_1, EIY82605_1, EIY79656_1, EIY80212_1, EIY77760_1, EIY80014_1, EIY81539_1, EIY73584_1, EIY73585_1, EIY72830_1, EIY73595_1, EIY81922_1, EIY73594_1, EIY75270_1, EIY81472_1, EIY81551_1, EIY78504_1, EIY82649_1